Citric Acid Cycle in Homo sapiens
Subsystem of HCT_15_Zielinski_2017_core (PhysiCelldFBA/dfba_sbml_models), a genome-scale metabolic model of Homo sapiens. It holds 10 reactions and 18 genes.
The model file names no subsystems; reactions are grouped by the subsystem or pathway that their identifiers have in BiGG, VMH, KEGG or MetaCyc, so a group may be only a fragment of its pathway.

1. ATP-Citrate lyase (ACITL), EC 2.3.3.8, 4.1.3.6
   ATP + Citrate + CoA -> Acetyl-CoA + ADP + Oxaloacetate + Phosphate  (cytosol)
   Genes: ACLY or ACLY

2. malate dehydrogenase (MDH), EC 1.1.1.299, 1.1.1.37
   H+ + NADH + Oxaloacetate -> L-Malate + NAD+  (cytosol)
   Genes: MDH1B or MDH1

3. Succinate--CoA ligase (GDP-forming) (SUCOAS1m), EC 6.2.1.4
   CoA + GTP + Succinate <-> GDP + Phosphate + Succinyl-CoA  (mitochondrion)
   Genes: SUCLG2 and SUCLG1

4. Succinate dehydrogenase (SUCD1m), EC 1.3.5.1
   Ubiquinone-10 + Succinate -> Fumarate + Ubiquinol-10  (mitochondrion)
   Genes: SI or MGAM

5. fumarase, mitochondrial (FUMm), EC 4.2.1.2
   Fumarate + H2O <-> L-Malate  (mitochondrion)
   Genes: FH

6. malate dehydrogenase, mitochondrial (MDHm), EC 1.1.1.299, 1.1.1.37
   L-Malate + NAD+ <-> H+ + NADH + Oxaloacetate  (mitochondrion)
   Genes: MDH2

7. citrate synthase (CSm), EC 2.3.3.1, 2.3.3.16, 2.3.3.3
   Acetyl-CoA + H2O + Oxaloacetate -> Citrate + CoA + H+  (mitochondrion)
   Genes: CS or CS

8. Aconitate hydratase (ACONTm), EC 4.2.1.3
   Citrate <-> Isocitrate  (mitochondrion)
   Genes: ACO2

9. Isocitrate dehydrogenase (NAD+) (ICDHxm), EC 1.1.1.286, 1.1.1.41
   Isocitrate + NAD+ -> 2-Oxoglutarate + CO2 + NADH  (mitochondrion)
   Genes: (IDH3A and IDH3B and IDH3G) or (IDH3A and IDH3B and IDH3G) or (IDH3A and IDH3B and IDH3G) or (IDH3A and IDH3B and IDH3G) or (IDH3A and IDH3B and IDH3G) or (IDH3A and IDH3B and IDH3G)

10. 2-oxoglutarate dehydrogenase (AKGDm), EC 1.2.1.52, 1.2.4.2, 1.8.1.4
   2-Oxoglutarate + CoA + NAD+ -> CO2 + NADH + Succinyl-CoA  (mitochondrion)
   Genes: (DLD and PDHX and DLST and OGDH) or (DLD and PDHX and DLST and OGDH)